One subsystem of AGORA2 Salmonella enterica subsp enterica serovar Typhimurium str U288, a genome-scale metabolic model of Salmonella enterica subsp enterica serovar Typhimurium str U288, version 2.01: 22 reactions and 31 genes.

reaction | equation | compartment | EC | gene rule | PMID
3, 4-Dihydroxyphenylethyleneglycol:NAD+ Oxidoreductase | 3,4-Dihydroxymandelaldehyde + proton + Nicotinamide adenine dinucleotide - reduced ⇌ 3,4-Dihydroxyphenylethyleneglycol + Nicotinamide adenine dinucleotide | cytosol | 1.1.1.1 | STU288_RS05215 or WP_001058724.1 or STU288_RS22855 or WP_000152563.1 or WP_000864924.1 or STU288_RS04285 | -
3-Hydroxyphenylacetate,NADH:oxygen oxidoreductase (3-hydroxylating) | 3-Hydroxyphenylacetate + proton + Nicotinamide adenine dinucleotide - reduced + O2 → (3,4-dihydroxyphenyl)acetate + Water + Nicotinamide adenine dinucleotide | cytosol | 1.14.13.3 | STU288_RS01885 | -
3,4-dihydroxyphenylacetate 2,3-dioxygenase | (3,4-dihydroxyphenyl)acetate + O2 → 5-Carboxymethyl-2-hydroxymuconate semialdehyde + proton | cytosol | 1.13.11.15 | (WP_000516978.1 or STU288_RS01905) or (STU288_RS01905 or WP_000516978.1) | -
4 carboxy 2 hydroxymuconate 6 semialdehyde dehydrogenase | 5-Carboxymethyl-2-hydroxymuconate semialdehyde + Water + Nicotinamide adenine dinucleotide → 5-Carboxymethyl-2-hydroxymuconate + 2 proton + Nicotinamide adenine dinucleotide - reduced | cytosol | 1.1.1.312 | WP_000723524.1 or STU288_RS01900 | -
5 carboxymethyl 2 hydroxymuconate delta isomerase | 5-Carboxymethyl-2-hydroxymuconate ⇌ 5-Carboxy-2-oxohept-3-enedioate | cytosol | 5.3.3.10 | STU288_RS01910 | -
5 carboxy 2 oxohept 3 enedioate decarboxylation | 5-Carboxy-2-oxohept-3-enedioate + proton → 2-Hydroxyhepta-2-4-dienedioate + Carbon dioxide | cytosol | 4.1.1.68 | STU288_RS01895 | -
2-hydroxyhepta-2,4-diene-1,7-dioate isomerase | 2-Hydroxyhepta-2-4-dienedioate ⇌ 2-Oxohept-3-ene-1,7-dioate | cytosol | 4.1.1.68 | WP_000679216.1 or STU288_RS01895 | -
2-oxo-hept-3-ene-1,7-dioate hydratase | 2-Oxohept-3-ene-1,7-dioate + Water → 2,4-Dihydroxyhept-2-enedioate | cytosol | 4.2.1.- | WP_000884795.1 or STU288_RS01915 | -
2,4-dihydroxyhept-2-ene-1,7-dioic acid aldolase | 2,4-Dihydroxyhept-2-enedioate → Pyruvate + Succinic semialdehyde | cytosol | 4.1.2.52 | STU288_RS01920 | -
4- (2-Aminoethyl)-1, 2-Benzenediol:Oxygen Oxidoreductase (Deaminating) (Flavin-Containing) | Dopamine + Water + O2 → 3,4-Dihydroxyphenylacetaldehyde + Hydrogen peroxide + Ammonium | cytosol | 1.4.3.21, 1.4.3.4, 1.4.9.2, 1.4.99.4 | WP_001094307.1 | -
Gentisate:oxygen 1,2-oxidoreductase (decyclizing) | 2,5-dihydroxybenzoate + O2 ⇌ proton + Maleylpyruvate | cytosol | - | WP_001289857.1 or STU288_RS07380 | -
3-Maleylpyruvate cis-trans-isomerase | Maleylpyruvate ⇌ 3-Fumarylpyruvate | cytosol | - | WP_000969434.1 or WP_000861341.1 | -
Arogenate dehydrogenase (NAD+) | L-Arogenate + Nicotinamide adenine dinucleotide ⇌ Carbon dioxide + Nicotinamide adenine dinucleotide - reduced + L-tyrosine | cytosol | 1.3.1.43 | 1171376.3.2834_10_23.peg | -
2-iminoacetate synthase | S-Adenosyl-L-methionine + Nicotinamide adenine dinucleotide phosphate - reduced + L-tyrosine ⇌ 5-Deoxyadenosine + proton + Iminoglycine + L-methionine + Nicotinamide adenine dinucleotide phosphate + p-Cresol | cytosol | - | 1171376.3.4412.peg | -
Tyrosine Transaminase | 2-Oxoglutarate + L-tyrosine ⇌ 3-(4-hydroxyphenyl)pyruvate + L-glutamate | cytosol | 2.6.1.1, 2.6.1.5, 2.6.1.57, 2.6.1.9 | 1171376.3.1420_20.peg or 1171376.3.2027_21.peg or 1171376.3.4509_16.peg or 1171376.3.871_21.peg | -
4-Hydroxyphenylpyruvate:oxygen oxidoreductase (decarboxylating) | 2 3-(4-hydroxyphenyl)pyruvate + O2 → 2 4-hydroxyphenylacetate + 2 Carbon dioxide | cytosol | - | WP_000815313.1 | -
4-hydroxyphenylacetate,nadh[c]:oxygen oxidoreductase (3-hydroxylating) | 4-hydroxyphenylacetate + proton + Nicotinamide adenine dinucleotide - reduced + O2 → (3,4-dihydroxyphenyl)acetate + Water + Nicotinamide adenine dinucleotide | cytosol | 1.14.13.3 | STU288_RS01885 | -
Methylamine Oxidase | Water + methylammonium + O2 → formaldehyde + Hydrogen peroxide + Ammonium | cytosol | 1.4.3.6 | WP_001094307.1 | -
prephenate dehydrogenase | Nicotinamide adenine dinucleotide + Prephenate → 3-(4-hydroxyphenyl)pyruvate + Carbon dioxide + Nicotinamide adenine dinucleotide - reduced | cytosol | 1.3.1.12 | 1171376.3.2834_10_23.peg | -
PrephenateNADP+ oxidoreductase(decarboxylating) | Nicotinamide adenine dinucleotide phosphate + Prephenate → 3-(4-hydroxyphenyl)pyruvate + Carbon dioxide + Nicotinamide adenine dinucleotide phosphate - reduced | cytosol | 1.3.1.13 | STU288_RS13695 | -
Catechol O-Methyltransferase | S-Adenosyl-L-methionine + Tyramine → N-methyltyraminium + S-Adenosyl-L-homocysteine + proton | cytosol | 2.1.1.6 | STU288_RS06650 | -
Tyramine:Oxygen Oxidoreductase (Deaminating) (Flavin-Containing) (Cytosol) | Water + O2 + Tyramine → (4-hydroxyphenyl)acetaldehyde + Hydrogen peroxide + Ammonium | cytosol | 1.4.3.21, 1.4.3.4, 1.4.9.2, 1.4.99.4 | WP_001094307.1 | -

Subsystem: Tyrosine metabolism